Path2Models BMID000000142272: Streptomycin biosynthesis
Organism: Francisella tularensis subsp. holarctica FSC200
5 reactions and 6 genes.
The model assigns no subsystems; reactions are grouped by the KEGG pathway of their KEGG reaction, so a group may be only a fragment of its pathway. Arrows are two-way because the pipeline did not curate directions.

- H(+) + beta-D-glucose 6-phosphate(2-) + ADP <-> ATP + D-glucopyranose in the intracellular. ATP:D-glucose 6-phosphotransferase (EC 2.7.1.1, 2.7.1.2), encoded by FTS_0395 or FTS_1250.
- H2O + 1D-myo-inositol 3-phosphate(2-) <-> myo-inositol + phosphate in the intracellular. 1D-myo-Inositol 3-phosphate phosphohydrolase (EC 3.1.3.25), encoded by FTS_1103.
- H2O + dTDP-4-dehydro-6-deoxy-alpha-D-glucose <-> dTDP-alpha-D-glucose in the intracellular. dTDPglucose 4,6-hydro-lyase (EC 4.2.1.46), encoded by FTS_0605.
- H(+) + diphosphate(3-) + dTDP-alpha-D-glucose <-> H(+) + dTTP(3-) + alpha-D-glucose 1-phosphate(2-) in the intracellular. dTTP:alpha-D-glucose-1-phosphate thymidylyltransferase (EC 2.7.7.24, 2.7.7.33), encoded by FTS_0604.
- beta-D-glucose 6-phosphate(2-) <-> alpha-D-glucose 1-phosphate(2-) in the intracellular. alpha-D-Glucose 1-phosphate 1,6-phosphomutase (EC 5.4.2.2, 5.4.2.5), encoded by FTS_0486.

Genes: FTS_0395, FTS_1250, FTS_1103, FTS_0605, FTS_0604, FTS_0486